Model Exported from COBRA Toolbox (Porthmeus/MeMoMe): (12) Branched Amino acids- Leucine and Valine Biosynthesis
Organism: an organism or community that the file does not name
5 reactions.

1. pyruvate:pyruvate acetaldehydetransferase (decarboxylating) (rxn00003), EC 2.2.1.6
   2 Pyruvate + H+ → CO2 + ALCTT  (cytosol)

2. 2,3-Dihydroxy-3-methylbutanoate:NADP+ oxidoreductase (isomerizing) (rxn02186), EC 1.1.1.86
   NADPH + H+ + ALCTT → NADP + 2,3-Dihydroxy-isovalerate  (cytosol)

3. (R)-2,3-Dihydroxy-3-methylbutanoate:NADP+ oxidoreductase (rxn03068), EC 1.1.1.86
   NADP + 2,3-Dihydroxy-isovalerate → NADPH + H+ + 2-Oxo-3-hydroxyisovalerate  (cytosol) Closed in the default model.

4. 2,3-Dihydroxy-3-methylbutanoate hydro-lyase (rxn00898), EC 4.2.1.9
   2,3-Dihydroxy-isovalerate → H2O + 3-Methyl-2-oxobutanoate  (cytosol)

5. 2-Acetolactate methylmutase (rxn02187), EC 5.4.99.3
   ALCTT → 2-Oxo-3-hydroxyisovalerate  (cytosol)